Phenylalanine, tyrosine and tryptophan biosynthesis in Methanococcus maripaludis S2
Subsystem of 2014_05_05_model (marichards/methanococcus), a genome-scale metabolic model of Methanococcus maripaludis S2. It holds 19 reactions and 17 genes.
The model file names no subsystems; reactions are grouped by the subsystem or pathway that their identifiers have in BiGG, VMH, KEGG or MetaCyc, so a group may be only a fragment of its pathway.

- Oxaloacetate + Pretyrosine ⇌ L-Aspartate + Prephenate in the cytosol. L-Aspartate:2-oxoglutarate aminotransferase (EC 2.6.1.57, 2.6.1.78), encoded by fig|267377.1.peg.1072 or fig|267377.1.peg.1527.
- H + Prephenate → CO2 + H2O + Phenylpyruvate in the cytosol. Prephenate hydro-lyase (decarboxylating) (EC 4.2.1.51, 4.2.1.91), encoded by fig|267377.1.peg.1528.
- NADP + Prephenate → CO2 + NADPH + p-hydroxyphenylpyruvate in the cytosol. Prephenate:NADP+ oxidoreductase(decarboxylating) (EC 1.3.1.13), encoded by fig|267377.1.peg.1514.
- NAD + Prephenate → CO2 + NADH + p-hydroxyphenylpyruvate in the cytosol. Prephenate:NAD+ oxidoreductase(decarboxylating) (EC 1.3.1.12), encoded by fig|267377.1.peg.1514.
- ATP + Shikimate ⇌ ADP + 3-phosphoshikimate in the cytosol. ATP:shikimate 3-phosphotransferase (EC 2.7.1.71), encoded by fig|267377.1.peg.320.
- Phosphoenolpyruvate + 3-phosphoshikimate ⇌ H + Phosphate + 5-O-1-Carboxyvinyl-3-phosphoshikimate in the cytosol. Phosphoenolpyruvate:3-phosphoshikimate (EC 2.5.1.19), encoded by fig|267377.1.peg.1205.
- 5-O-1-Carboxyvinyl-3-phosphoshikimate → H + Phosphate + Chorismate in the cytosol. 5-O-(1-Carboxyvinyl)-3-phosphoshikimate phosphate-lyase (EC 4.2.3.5), encoded by fig|267377.1.peg.1333.
- NH3 + Chorismate → H + H2O + Pyruvate + Anthranilate in the cytosol. Chorismate pyruvate-lyase (amino-accepting) (EC 4.1.3.27), encoded by fig|267377.1.peg.1006 and fig|267377.1.peg.1005.
- PRPP + Anthranilate → PPi + N-5-phosphoribosyl-anthranilate in the cytosol. N-(5-Phospho-D-ribosyl)anthranilate:pyrophosphate (EC 2.4.2.18), encoded by fig|267377.1.peg.1007.
- N-5-phosphoribosyl-anthranilate ⇌ 1-2-carboxyphenylamino-1-deoxyribulose_5-phosphate in the cytosol. N-(5-Phospho-beta-D-ribosyl)anthranilate ketol-isomerase (EC 5.3.1.24), encoded by fig|267377.1.peg.1004.
- H + 1-2-carboxyphenylamino-1-deoxyribulose_5-phosphate → CO2 + H2O + Indoleglycerol_phosphate in the cytosol. 1-(2-Carboxyphenylamino)-1-deoxy-D-ribulose-5-phosphate (EC 4.1.1.48), encoded by fig|267377.1.peg.1008.
- Indoleglycerol_phosphate ⇌ Glyceraldehyde3-phosphate + indol in the cytosol. (1S,2R)-1-C-(indol-3-yl)glycerol 3-phosphate (EC 4.1.2.8, 4.2.1.20), encoded by fig|267377.1.peg.1002 and fig|267377.1.peg.1003.
- L-Serine + indol → H2O + L-Tryptophan in the cytosol. L-Serine hydro-lyase (adding indoleglycerol-phosphate) (EC 4.2.1.122, 4.2.1.20), encoded by fig|267377.1.peg.1002 and fig|267377.1.peg.1003.
- L-Glutamine + Chorismate → H + L-Glutamate + Pyruvate + Anthranilate in the cytosol. Chorismate pyruvate-lyase (amino-accepting) (EC 4.1.3.27), encoded by fig|267377.1.peg.1006 and fig|267377.1.peg.1005.
- Chorismate → Prephenate in the cytosol. Chorismate pyruvatemutase (EC 5.4.99.5), encoded by unknown gene.
- NADP + Shikimate ⇌ H + NADPH + 3-Dehydroshikimate in the cytosol. Shikimate:NADP+ 5-oxidoreductase (EC 1.1.1.25, 1.1.1.282), encoded by fig|267377.1.peg.936.
- H2O + Phosphoenolpyruvate + D-Erythrose4-phosphate → H + DAHP + Phosphate in the cytosol. Phosphoenolpyruvate:D-erythrose-4-phosphate (EC 2.5.1.54, 4.1.2.15), encoded by fig|267377.1.peg.1528.
- DAHP → H + 5-Dehydroquinate + Phosphate in the cytosol. 2-Dehydro-3-deoxy-D-arabino-heptonate 7-phosphate phosphate-lyase (EC 4.2.3.4), encoded by fig|267377.1.peg.6.
- 5-Dehydroquinate → H2O + 3-Dehydroshikimate in the cytosol. 3-Dehydroquinate hydro-lyase (EC 4.2.1.10), encoded by fig|267377.1.peg.1394.